One subsystem of Path2Models BMID000000142419, a genome-scale metabolic model of Desulfosporosinus meridiei (strain ATCC BAA-275 / DSM 13257 / NCIMB 13706 / S10): 4 reactions and 4 genes.
The model assigns no subsystems; reactions are grouped by the KEGG pathway of their KEGG reaction, so a group may be only a fragment of its pathway. Arrows are two-way because the pipeline did not curate directions.

- H2O + 5,6-dihydrouracil ⇌ H(+) + N-carbamoyl-beta-alaninate in the intracellular. 5,6-Dihydrouracil amidohydrolase (EC 3.5.2.2), encoded by Desmer_1301.
- H(+) + 5'-S-methyl-5'-thioadenosine + spermine(4+) ⇌ spermidine(3+) + S-adenosylmethioninaminium in the intracellular. S-adenosylmethioninamine:spermidine 3-aminopropyltransferase (EC 2.5.1.16, 2.5.1.22), encoded by Desmer_0135.
- H(+) + diphosphate(3-) + AMP + (R)-pantothenate ⇌ beta-alanine zwitterion + ATP + (R)-pantoate in the intracellular. (R)-Pantoate:beta-alanine ligase (AMP-forming) (EC 6.3.2.1), encoded by Desmer_0084.
- H(+) + L-aspartate(1-) ⇌ CO(2) + beta-alanine zwitterion in the intracellular. L-aspartate 1-carboxy-lyase (beta-alanine-forming) (EC 4.1.1.11, 4.1.1.15), encoded by Desmer_0085.

Genes: Desmer_1301, Desmer_0135, Desmer_0084, Desmer_0085

Subsystem: beta-Alanine metabolism